Nucleotide salvage pathway in Staphylococcus aureus M0944
Subsystem of AGORA2 Staphylococcus aureus M0944, a genome-scale metabolic model of Staphylococcus aureus M0944, version 2.01. It holds 4 reactions and 4 genes.

- Adenine + 5-Phospho-alpha-D-ribose 1-diphosphate => AMP + Diphosphate in the cytosol. Adenine Phosphoribosyltransferase (EC 2.4.2.7, 2.4.2.8), encoded by U3S_RS10910. Rhea 16612; KEGG R00190; MetaNetX MNXR95482.
- Guanine + 5-Phospho-alpha-D-ribose 1-diphosphate => GMP + Diphosphate in the cytosol. Guanine Phosphoribosyltransferase (EC 2.4.2.22, 2.4.2.7, 2.4.2.8), encoded by U3S_RS05135. Rhea 25427; KEGG R01229; MetaNetX MNXR100409.
- Hypoxanthine + 5-Phospho-alpha-D-ribose 1-diphosphate => IMP + Diphosphate in the cytosol. Hypoxanthine Phosphoribosyltransferase (Hypoxanthine) (EC 2.4.2.8), encoded by U3S_RS05135. Rhea 17976; KEGG R01132; MetaNetX MNXR100752.
- 5-Phospho-alpha-D-ribose 1-diphosphate + uracil => Diphosphate + UMP in the cytosol. uracil phosphoribosyltransferase (EC 2.4.2.9), encoded by (U3S_RS13880 or U3S_RS08295) and U3S_RS08295. KEGG R00966; MetaNetX MNXR105142.